Pathway: Nucleotide excision repair - Burkholderia sp. CCGE1003
KEGG pathway bgf03420
Organism: Burkholderia sp. CCGE1003 (Prokaryotes > Bacteria > Betaproteobacteria > Burkholderia)
Projected from a reference pathway through KEGG orthologs, so not all of it need apply to this organism.
Class: Genetic Information Processing > Replication and repair

## Genes
* BC1003_1585: transcription-repair coupling factor [K03723; EC 5.6.2.4]
* BC1003_0336: excinuclease ABC, A subunit [K03701]
* BC1003_2206: excinuclease ABC, A subunit [K03701]
* BC1003_2083: excinuclease ABC, A subunit [K03701]
* BC1003_2270: excinuclease ABC, B subunit [K03702]
* BC1003_2496: excinuclease ABC, C subunit [K03703]
* BC1003_2414: UvrD/REP helicase [K03657; EC 5.6.2.4]
* BC1003_2546: UvrD/REP helicase [K03657; EC 5.6.2.4]
* BC1003_4547: DNA polymerase I [K02335; EC 2.7.7.7]
* BC1003_1283: DNA ligase, NAD-dependent [K01972; EC 6.5.1.2]
* BC1003_3775: helicase c2 [K10844; EC 5.6.2.3]
